One subsystem of Lactobacillus johnsonii strain UMNLJ21 (Tjmoutinho/Lactobacillus), a genome-scale metabolic model of Lactobacillus johnsonii: 3 reactions and 1 gene.
The model file names no subsystems; reactions are grouped by the subsystem or pathway that their identifiers have in BiGG, VMH, KEGG or MetaCyc, so a group may be only a fragment of its pathway.

reaction | equation | compartment | EC | gene rule | PMID
4-hydroxy-5-phenyltetrahydro-1,3-oxazin-2-one:NAD+ oxidoreductase | NAD + 4-Hydroxy-5-phenyltetrahydro-1,3-oxazin-2-one <=> NADH + H+ + 5-Phenyl-1,3-oxazinane-2,4-dione | cytosol | 1.1.1.1 | 33959_._307_._peg_._371 | -
alcophosphamide:NAD+ oxidoreductase | NADH + H+ + Aldophosphamide <=> NAD + Alcophosphamide | cytosol | 1.1.1.1 | 33959_._307_._peg_._371 | -
2-phenyl-1,3-propanediol monocarbamate:NAD+ oxidoreductase | NAD + 2-Phenyl-1,3-propanediol monocarbamate <=> NADH + H+ + 3-Carbamoyl-2-phenylpropionaldehyde | cytosol | 1.1.1.1 | 33959_._307_._peg_._371 | -

Subsystem: Drug metabolism - cytochrome P450